nicotine degradation I (pyridine pathway) in Citrobacter youngae
Subsystem of Citrobacter_youngae_Metacyc (JunGeng/Microbiota-D3), a genome-scale metabolic model of Citrobacter youngae. It holds 3 reactions and 3 genes.

1. 2-oxoglutaramate amidase;2-oxoglutaramate omega-amidase;2-ketoglutaramate amidase (RXN-13072), EC 3.5.1.111
   2-oxoglutaramate + H2O → 2-oxoglutarate + ammonium  (system)
   Genes: WP_124020678.1
   Evidence: PMID 21288482

2. 4-aminobutyrate transaminase;gamma-aminobutyrate transaminase;4-aminobutyrate aminotransferase (GABATRANSAM-RXN), EC 2.6.1.19
   2-oxoglutarate + 4-aminobutanoate ⇌ L-glutamate + succinate semialdehyde  (system)
   Genes: WP_115601603.1

3. NADP+-dependent succinate-semialdehyde dehydrogenase;succinate semialdehyde dehydrogenase;succinate-semialdehyde dehydrogenase (NADP+) (SUCCSEMIALDDEHYDROG-RXN), EC 1.2.1.79
   NADP+ + succinate semialdehyde + H2O → NADPH + 2 H+ + succinate  (system)
   Genes: WP_048212989.1

Genes: WP_115601603.1, WP_124020678.1, WP_048212989.1